# Glycerolipid metabolism - Azospirillum sp. TSA2s
KEGG pathway azp00561
Organism: Azospirillum sp. TSA2s (Prokaryotes > Bacteria > Alphaproteobacteria > Azospirillum)
Projected from a reference pathway through KEGG orthologs, so not all of it need apply to this organism.
Only part of this genome's gene assignments is listed here.
Class: Metabolism > Lipid metabolism

## Reactions
  Glycerol => sn-Glycerol 3-phosphate. ATP + Glycerol <=> ADP + sn-Glycerol 3-phosphate (R00847, EC 2.7.1.30). Catalysed by glycerol kinase: glpK (E6C67_09590).
  Acyl phosphate + sn-Glycerol 3-phosphate => 1-Acyl-sn-glycerol 3-phosphate. Acyl phosphate + sn-Glycerol 3-phosphate <=> 1-Acyl-sn-glycerol 3-phosphate + Orthophosphate (R12241, EC 2.3.1.275). Catalysed by acyl phosphate:glycerol-3-phosphate acyltransferase: plsY (E6C67_34795).
  D-Glyceraldehyde <=> D-Glycerate. D-Glyceraldehyde + NAD+ + H2O <=> D-Glycerate + NADH + H+ (R01752, EC 1.2.1.3). Catalysed by aldehyde dehydrogenase (NAD+): E6C67_10095, E6C67_12115.
  Acyl-[acyl-carrier protein] => Acyl phosphate. Acyl-[acyl-carrier protein] + Orthophosphate <=> Acyl phosphate + Acyl-carrier protein (R12240, EC 2.3.1.274). Catalysed by phosphate acyltransferase: plsX (E6C67_32315).
